Lactobacillus plantarum strain FlyG11.1.6 (Tjmoutinho/Lactobacillus): Pyruvate metabolism
Organism: Lactiplantibacillus plantarum
9 reactions and 21 genes.
The model file names no subsystems; reactions are grouped by the subsystem or pathway that their identifiers have in BiGG, VMH, KEGG or MetaCyc, so a group may be only a fragment of its pathway.

1. (R)-Lactate:ferricytochrome-c 2-oxidoreductase (rxn00146_c), EC 1.1.2.4
   2 Cytochrome c3+ + D-Lactate <=> Pyruvate + 2 H+ + 2 Cytochrome c2+  (cytosol)
   Genes: 1590_._613_._peg_._2683 or 1590_._613_._peg_._2757

2. Pyruvate:oxygen 2-oxidoreductase (phosphorylating) (rxn00152_c), EC 1.2.3.3
   O2 + Phosphate + Pyruvate + H+ => CO2 + H2O2 + Acetylphosphate  (cytosol)
   Genes: 1590_._613_._peg_._12 or 1590_._613_._peg_._14 or 1590_._613_._peg_._2735 or 1590_._613_._peg_._2737 or 1590_._613_._peg_._3212

3. ATP:pyruvate,water phosphotransferase (rxn00147_c), EC 2.7.9.2
   H2O + ATP + Pyruvate => Phosphate + AMP + Phosphoenolpyruvate + 3 H+  (cytosol)
   Genes: 1590_._613_._peg_._2543

4. (R)-Lactate:NAD+ oxidoreductase (rxn00500_c), EC 1.1.1.28
   NAD + D-Lactate <=> NADH + Pyruvate + H+  (cytosol)
   Genes: (1590_._613_._peg_._2683 or 1590_._613_._peg_._2757) or (1590_._613_._peg_._2683 or 1590_._613_._peg_._2757)

5. (S)-Lactate:ferricytochrome-c 2-oxidoreductase (rxn00145_c), EC 1.1.2.3
   2 Cytochrome c3+ + L-Lactate <=> Pyruvate + 2 H+ + 2 Cytochrome c2+  (cytosol)
   Genes: 1590_._613_._peg_._1328 or 1590_._613_._peg_._1559 or 1590_._613_._peg_._1988 or 1590_._613_._peg_._2053 or 1590_._613_._peg_._2269 or 1590_._613_._peg_._2270

6. Acetyl-CoA:formate C-acetyltransferase (rxn00157_c), EC 2.3.1.54
   Acetyl-CoA + Formate <=> CoA + Pyruvate  (cytosol)
   Genes: 1590_._613_._peg_._2486 or 1590_._613_._peg_._2487

7. oxaloacetate carboxy-lyase (pyruvate-forming) (rxn00162_c), EC 1.1.1.38, 1.1.1.40, 4.1.1.112
   Oxaloacetate + H+ => CO2 + Pyruvate  (cytosol)
   Genes: 1590_._613_._peg_._302 or 1590_._613_._peg_._303

8. (S)-malate:NAD+ oxidoreductase (decarboxylating) (rxn00159_c), EC 1.1.1.38, 1.1.1.39
   NAD + L-Malate => NADH + CO2 + Pyruvate  (cytosol)
   Genes: 1590_._613_._peg_._2419

9. (S)-Malate:NADP+ oxidoreductase(oxaloacetate-decarboxylating) (rxn00161_c), EC 1.1.1.40
   NADP + L-Malate => NADPH + CO2 + Pyruvate  (cytosol)
   Genes: 1590_._613_._peg_._1331 or 1590_._613_._peg_._1332